Pyruvate metabolism in Enterococcus faecalis D32
Subsystem of Path2Models BMID000000142199, a genome-scale metabolic model of Enterococcus faecalis D32. It holds 25 reactions and 33 genes.
The model assigns no subsystems; reactions are grouped by the KEGG pathway of their KEGG reaction, so a group may be only a fragment of its pathway. Arrows are two-way because the pipeline did not curate directions.

1. Acetyl-CoA:acetyl-CoA C-acetyltransferase, EC 2.3.1.16, 2.3.1.9
   CoA + acetoacetyl-CoA(4-) <-> 2 acetyl-CoA(4-)  (intracellular)
   Genes: EFD32_1176

2. acetyl-CoA:enzyme N6-(dihydrolipoyl)lysine S-acetyltransferase, EC 2.3.1.12
   dihydrolipoylprotein + acetyl-CoA(4-) <-> CoA + [Dihydrolipoyllysine-residue acetyltransferase] S-acetyldihydrolipoyllysine  (intracellular)
   Genes: EFD32_1167 or EFD32_1165 or EFD32_1166 or EFD32_1168 or EFD32_1396

3. R03270, EC 1.2.4.1
   H(+) + [Dihydrolipoyllysine-residue acetyltransferase] S-acetyldihydrolipoyllysine + Thiamine diphosphate <-> 2-Hydroxyethyl-ThPP + Enzyme N6-(lipoyl)lysine  (intracellular)
   Genes: EFD32_1165 or EFD32_1166 or EFD32_1167 or EFD32_1168 or EFD32_1396

4. pyruvate:thiamin diphosphate acetaldehydetransferase (decarboxylating), EC 1.2.4.1, 2.2.1.6, 4.1.1.1
   H(+) + H(+) + pyruvate + Thiamine diphosphate <-> CO(2) + 2-Hydroxyethyl-ThPP  (intracellular)
   Genes: EFD32_1165 or EFD32_1166 or EFD32_1014 or EFD32_1167 or EFD32_1168 or EFD32_1396

5. oxaloacetate carboxy-lyase (pyruvate-forming), EC 1.1.1.38, 1.1.1.40, 4.1.1.-, 4.1.1.3
   H(+) + oxaloacetate <-> CO(2) + pyruvate  (intracellular)
   Genes: EFD32_2868 or EFD32_2875 or EFD32_2073

6. (S)-malate:NAD+ oxidoreductase (decarboxylating), EC 1.1.1.38, 1.1.1.39, 1.1.1.40, 4.1.1.3
   NAD(+) + (S)-malate <-> NADH(2-) + CO(2) + pyruvate  (intracellular)
   Genes: EFD32_1008 or EFD32_2867

7. pyruvate:ferredoxin 2-oxidoreductase (CoA-acetylating), EC 1.2.7.-, 1.2.7.1
   H(+) + CO(2) + reduced ferredoxin + acetyl-CoA(4-) <-> CoA + oxidized ferredoxin + pyruvate  (intracellular)
   Genes: EFD32_1165 or EFD32_1166 or EFD32_1167 or EFD32_1168 or EFD32_1352 or EFD32_1396 or EFD32_1749 or EFD32_2128

8. (S)-Lactate:NAD+ oxidoreductase, EC 1.1.1.27
   H(+) + NADH(2-) + pyruvate <-> (S)-lactate + NAD(+)  (intracellular)
   Genes: EFD32_0196 or EFD32_0455

9. (S)-Lactate:ferricytochrome-c 2-oxidoreductase, EC 1.1.2.3
   2 H(+) + pyruvate + 2 ferrocytochrome c <-> (S)-lactate + 2 ferricytochrome c  (intracellular)
   Genes: EFD32_0196 or EFD32_0455

10. (S)-Lactate:oxaloacetate oxidoreductase, EC 1.1.99.7
   pyruvate + (S)-malate <-> (S)-lactate + oxaloacetate  (intracellular)
   Genes: EFD32_0196 or EFD32_0455

11. Pyruvate:carbon-dioxide ligase (ADP-forming), EC 6.4.1.1
   pyruvate + ATP + bicarbonate <-> H(+) + oxaloacetate + ADP + phosphate  (intracellular)
   Genes: EFD32_2073 or EFD32_2868 or EFD32_2875

12. enzyme N6-(dihydrolipoyl)lysine:NAD+ oxidoreductase, EC 1.8.1.4
   H(+) + NADH(2-) + Enzyme N6-(lipoyl)lysine <-> dihydrolipoylprotein + NAD(+)  (intracellular)
   Genes: EFD32_1168 or EFD32_1396 or EFD32_1393 or EFD32_1394 or EFD32_1395 or EFD32_1165 or EFD32_1166 or EFD32_1167

13. acetaldehyde:NAD+ oxidoreductase (CoA-acetylating), EC 1.2.1.10
   H(+) + NADH(2-) + acetyl-CoA(4-) <-> CoA + acetaldehyde + NAD(+)  (intracellular)
   Genes: EFD32_0711

14. ATP:pyruvate 2-O-phosphotransferase, EC 2.7.1.40
   pyruvate + ATP <-> H(+) + ADP + phosphoenolpyruvate  (intracellular)
   Genes: EFD32_0859 or EFD32_0848

15. ATP:pyruvate,phosphate phosphotransferase, EC 2.7.9.1
   pyruvate + ATP + phosphate <-> H(+) + diphosphate(3-) + AMP + phosphoenolpyruvate  (intracellular)
   Genes: EFD32_0837

16. NTP:pyruvate O2-phosphotransferase, EC 2.7.1.40
   pyruvate + ribonucleoside triphosphate <-> ribonucleoside diphosphate + phosphoenolpyruvate  (intracellular)
   Genes: EFD32_0859

17. ATP:pyruvate,water phosphotransferase, EC 2.7.9.2
   H2O + pyruvate + ATP <-> 2 H(+) + AMP + phosphoenolpyruvate + phosphate  (intracellular)
   Genes: EFD32_0859

18. diphosphate:acetate phosphotransferase, EC 2.7.2.12
   acetyl phosphate(2-) + phosphate <-> diphosphate(3-) + acetate  (intracellular)
   Genes: EFD32_1638

19. ATP:acetate phosphotransferase, EC 2.7.2.1, 2.7.2.15
   acetyl phosphate(2-) + ADP <-> acetate + ATP  (intracellular)
   Genes: EFD32_1638

20. Acetyl phosphate phosphohydrolase, EC 3.6.1.7
   H2O + acetyl phosphate(2-) <-> H(+) + acetate + phosphate  (intracellular)
   Genes: EFD32_2022

21. Acetyl-CoA:formate C-acetyltransferase, EC 1.97.1.4, 2.3.1.54
   CoA + pyruvate <-> acetyl-CoA(4-) + formate  (intracellular)
   Genes: EFD32_1352 or EFD32_1165 or EFD32_1166 or EFD32_1167 or EFD32_1168 or EFD32_1396

22. acetyl-CoA:phosphate acetyltransferase, EC 2.3.1.8
   CoA + acetyl phosphate(2-) <-> acetyl-CoA(4-) + phosphate  (intracellular)
   Genes: EFD32_0760

23. Acetyl-CoA:carbon-dioxide ligase (ADP-forming), EC 6.4.1.2
   H(+) + malonyl-CoA(5-) + ADP + phosphate <-> acetyl-CoA(4-) + ATP + bicarbonate  (intracellular)
   Genes: EFD32_2480 or EFD32_2481 or EFD32_2482 or EFD32_2484

24. (R)-S-Lactoylglutathione methylglyoxal-lyase (isomerizing), EC 4.4.1.5
   methylglyoxal + glutathione <-> (R)-S-lactoylglutathionate(1-)  (intracellular)
   Genes: EFD32_0948

25. Succinate:ubiquinone oxidoreductase, EC 1.3.5.1
   succinate(2-) + Ubiquinone <-> Ubiquinol + fumarate(2-)  (intracellular)
   Genes: EFD32_2126

Genes: EFD32_1165, EFD32_1166, EFD32_1014, EFD32_1167, EFD32_1168, EFD32_1396, EFD32_0196, EFD32_0455, EFD32_0859, EFD32_0848, EFD32_1393, EFD32_1394, EFD32_1395, EFD32_2073, EFD32_2868, EFD32_2875, EFD32_1176, EFD32_0711, EFD32_0760, EFD32_1638, EFD32_0837, EFD32_0948, EFD32_1008, EFD32_2867, EFD32_1352, EFD32_2480, EFD32_2481, EFD32_2482, EFD32_2484, EFD32_2022, EFD32_1749, EFD32_2128, EFD32_2126